One subsystem of GCA_029023865.1 (dienerlab/2026_strain_course), a genome-scale metabolic model of an organism or community that the file does not name: 8 reactions and 10 genes.

- ATP + Acetate ⇌ ADP + Acetylphosphate in the cytosol. ATP:acetate phosphotransferase (EC 2.7.2.1), encoded by CP118969_1_2249 or CP118969_1_2250.
- Phosphate + Acetyl-CoA ⇌ CoA + Acetylphosphate in the cytosol. acetyl-CoA:phosphate acetyltransferase (EC 2.3.1.8), encoded by CP118969_1_762.
- NAD + L-Lactate ⇌ H+ + Pyruvate + NADH in the cytosol. (S)-Lactate:NAD+ oxidoreductase (EC 1.1.1.27), encoded by CP118969_1_1130 or CP118969_1_1423 or CP118969_1_378 or CP118969_1_679 or CP118969_1_680.
- Pyruvate + CoA → Acetyl-CoA + Formate in the cytosol. Acetyl-CoA:formate C-acetyltransferase (EC 2.3.1.54), encoded by CP118969_1_1862.
- Pyruvate + ATP + H2CO3 → Phosphate + H+ + ADP + Oxaloacetate in the cytosol. Pyruvate:carbon-dioxide ligase (ADP-forming) (EC 6.4.1.1), encoded by CP118969_1_1857.
- ATP + Propionate ⇌ ADP + Propionyl phosphate in the cytosol. ATP:propanoate phosphotransferase (EC 2.7.2.15, 2.7.2.1), encoded by CP118969_1_2249 or CP118969_1_2250.
- NAD + 3-Mercaptolactate ⇌ H+ + NADH + Mercaptopyruvate in the cytosol. 3-Mercaptolactate:NAD+ oxidoreductase (EC 1.1.1.27), encoded by CP118969_1_1130 or CP118969_1_1423 or CP118969_1_378 or CP118969_1_679 or CP118969_1_680.
- CoA + 2-Oxobutyrate → Formate + Propionyl-CoA in the cytosol. propanoyl-CoA:formate C-propanoyltransferase (EC 2.3.1.54), encoded by CP118969_1_1862.

Genes: CP118969_1_1862, CP118969_1_762, CP118969_1_2249, CP118969_1_2250, CP118969_1_1857, CP118969_1_1130, CP118969_1_1423, CP118969_1_378, CP118969_1_679, CP118969_1_680

Subsystem: (S)-lactate fermentation to propanoate, acetate and hydrogen